Nitrogen metabolism in Veillonella sp. 6_1_27
Subsystem of AGORA 1.03 Veillonella sp. 6_1_27, a genome-scale metabolic model of Veillonella sp. 6_1_27. It holds 4 reactions and 5 genes.

reaction | equation | compartment | EC | gene rule | PMID
CBMTHL2: carbamate hydro-lyase | Carbamate + 2 proton ⇌ carbon dioxide + Ammonium | cytosol | - | - | -
N2OO: Nitrous-oxide:(acceptor) oxidoreductase (NO-forming) | 2 Nitric oxide [extracellular space] + Ubiquinol-8 [cytosol] ⇌ Water [extracellular space] + Nitrous oxide [extracellular space] + Ubiquinone-8 [cytosol] | several | - | 450749.3.peg.1220 | -
NO3R1: Nitrate reductase (Ubiquinol-8) | 2 proton [cytosol] + Nitrate [cytosol] + Ubiquinol-8 [cytosol] → Water [cytosol] + 2 proton [extracellular space] + Nitrite [cytosol] + Ubiquinone-8 [cytosol] | several | - | 450749.3.peg.1579 and 450749.3.peg.1580 and 450749.3.peg.1581 and 450749.3.peg.1582 | -
NO3R2: Nitrate reductase (Menaquinol-8) | 2 proton [cytosol] + Menaquinol 8 [cytosol] + Nitrate [cytosol] → Water [cytosol] + 2 proton [extracellular space] + Menaquinone 8 [cytosol] + Nitrite [cytosol] | several | - | 450749.3.peg.1579 and 450749.3.peg.1580 and 450749.3.peg.1581 and 450749.3.peg.1582 | -

Genes: 450749.3.peg.1220, 450749.3.peg.1579, 450749.3.peg.1580, 450749.3.peg.1581, 450749.3.peg.1582